Transport in Escherichia coli (part 2 of 2)
Subsystem of Escherichia_coli_str__K-12_substr__MG1655_SEED_model (cdanielmachado/carveme_paper), a genome-scale metabolic model of Escherichia coli. It holds 207 reactions and 285 genes.
The model file names no subsystems; reactions are grouped by the subsystem or pathway that their identifiers have in BiGG, VMH, KEGG or MetaCyc, so a group may be only a fragment of its pathway.

- H2O [cytosol_0] + ATP [cytosol_0] + Vitamin B12r [extracellular_0] -> ADP [cytosol_0] + Phosphate [cytosol_0] + H+ [cytosol_0] + Vitamin B12r [cytosol_0]. ATP phosphohydrolase vitamin B12 importing (EC 3.6.3.33), encoded by btuD and btuF and btuC.
- H+ [extracellular_0] + D-Galacturonate [extracellular_0] <-> H+ [cytosol_0] + D-Galacturonate [cytosol_0]. D galacturonate transport via proton symport reversible (EC 2.A.1.14.-), encoded by exuT.
- H+ [extracellular_0] + D-Alanine [extracellular_0] <-> H+ [cytosol_0] + D-Alanine [cytosol_0]. D alanine transport via proton symport (EC 2.A.3.1.-), encoded by cycA or (unknown gene and cycA).
- H+ [extracellular_0] + Cytosine [extracellular_0] <-> H+ [cytosol_0] + Cytosine [cytosol_0]. cytosine transport in via proton symport, encoded by unknown gene and codB.
- H2O [cytosol_0] + ATP [cytosol_0] + L-Aspartate [extracellular_0] -> ADP [cytosol_0] + Phosphate [cytosol_0] + L-Aspartate [cytosol_0] + H+ [cytosol_0]. ATP phosphohydrolase polar amino acid importing (EC 3.6.3.21), encoded by gltK and gltL and gltI and gltJ.
- H+ [extracellular_0] + D-Galactonate [extracellular_0] <-> H+ [cytosol_0] + D-Galactonate [cytosol_0]. D-galactonate transport via proton symport, reversible, encoded by lgoT or dgoT.
- H2O [cytosol_0] + ATP [cytosol_0] + K+ [extracellular_0] -> ADP [cytosol_0] + Phosphate [cytosol_0] + H+ [cytosol_0] + K+ [cytosol_0]. K plus importing ATPase (EC 3.6.3.10, 3.6.3.12, 7.2.2.d), encoded by kdpB or kdpA or kdpC.
- H2O [cytosol_0] + ATP [cytosol_0] + Thyminose [extracellular_0] -> ADP [cytosol_0] + Phosphate [cytosol_0] + H+ [cytosol_0] + Thyminose [cytosol_0]. monosaccharide transporting ATPase (EC 3.6.3.17), encoded by rbsC and rbsD and rbsB and rbsA.
- H2O [cytosol_0] + ATP [cytosol_0] + Maltose [extracellular_0] -> ADP [cytosol_0] + Phosphate [cytosol_0] + H+ [cytosol_0] + Maltose [cytosol_0]. Maltose-ABC transport (EC 3.6.3.18, 3.6.3.19, 3.A.1.1.-), encoded by (lamB or bglH) or malK or (malE and malF and malG).
- H+ [extracellular_0] + Acetoacetate [extracellular_0] <-> H+ [cytosol_0] + Acetoacetate [cytosol_0]. acetoacetate transport via proton symport, encoded by atoE.
- H+ [extracellular_0] + Butyrate [extracellular_0] <-> H+ [cytosol_0] + Butyrate [cytosol_0]. Butyrate transport via proton symport reversible, encoded by atoE.
- H+ [extracellular_0] + L-Lactate [extracellular_0] <-> H+ [cytosol_0] + L-Lactate [cytosol_0]. L-lactate reversible transport via proton symport, encoded by lldP.
- Arsenate [cytosol_0] -> Arsenate [extracellular_0]. Arsenate transporter, encoded by arsB.
- H2O [cytosol_0] + ATP [cytosol_0] + L-Glutamate [extracellular_0] -> ADP [cytosol_0] + Phosphate [cytosol_0] + L-Glutamate [cytosol_0] + H+ [cytosol_0]. ATP phosphohydrolase polar amino acid importing (EC 3.6.3.21), encoded by gltJ and gltI and gltL and gltK.
- H2O [cytosol_0] + ATP [cytosol_0] + Isethionate [extracellular_0] -> ADP [cytosol_0] + Phosphate [cytosol_0] + H+ [cytosol_0] + Isethionate [cytosol_0]. Isethionate transport via ABC system, encoded by ssuC and ssuB and ssuA.
- H2O [cytosol_0] + ATP [cytosol_0] + butanesulfonate [extracellular_0] -> ADP [cytosol_0] + Phosphate [cytosol_0] + H+ [cytosol_0] + butanesulfonate [cytosol_0]. butanesulfonate transport via ABC system, encoded by ssuC and ssuA and ssuB.
- H2O [cytosol_0] + ATP [cytosol_0] + BET [extracellular_0] -> ADP [cytosol_0] + Phosphate [cytosol_0] + H+ [cytosol_0] + BET [cytosol_0]. Glycine betaine transport via ABC system (EC 3.A.1.12.-), encoded by proV or proX.
- H+ [extracellular_0] + BET [extracellular_0] <-> H+ [cytosol_0] + BET [cytosol_0]. Glycine betaine transport via proton symport reversible (EC 2.A.1.6.-), encoded by yeaV.
- Phosphate [cytosol_0] + H+ [cytosol_0] -> Phosphate [extracellular_0] + H+ [extracellular_0]. Inorganic phosphate transporter (EC 2.A.20.-.-), encoded by pitB or pitA.
- H+ [extracellular_0] + D-Mucic acid [extracellular_0] <-> H+ [cytosol_0] + D-Mucic acid [cytosol_0]. D galactarte transport via proton symport reversible (EC 2.A.3.1.-), encoded by (gudP or garP) or garP.
- L-Tryptophan [extracellular_0] + H+ [extracellular_0] <-> L-Tryptophan [cytosol_0] + H+ [cytosol_0]. L-tryptophan transport in via proton symport (EC 2.A.3.1.-), encoded by mtr or aroP or tnaB.
- 2 H+ [extracellular_0] + L-Malate [extracellular_0] <-> 2 H+ [cytosol_0] + L-Malate [cytosol_0]. Malate transport via proton symport (2 H), encoded by dctA.
- Formate [extracellular_0] + H+ [extracellular_0] <-> Formate [cytosol_0] + H+ [cytosol_0]. formate transport in via proton symport, encoded by focB or focA.
- Formate [cytosol_0] + 3 H+ [cytosol_0] + Ubiquinone-8 [cytosol_0] -> CO2 [cytosol_0] + 2 H+ [extracellular_0] + Ubiquinol-8 [cytosol_0]. formate dehydrogenase (quinone-8: 2 protons) (EC 1.2.2.1), encoded by fdoH and fdnH and fdnI and fdhF and fdoG and fdoI and fdnG.
- H2O [cytosol_0] + ATP [cytosol_0] + Gly-Tyr [extracellular_0] -> ADP [cytosol_0] + Phosphate [cytosol_0] + H+ [cytosol_0] + Gly-Tyr [cytosol_0]. Gly-Try ABC transporters (EC 3.A.1.5.-), encoded by oppF or (yejE or oppC) or oppD or (ddpA or dppA) or (oppA or ybaE or ygiS).
- H2O [cytosol_0] + ATP [cytosol_0] + Sulfate [extracellular_0] -> ADP [cytosol_0] + Phosphate [cytosol_0] + Sulfate [cytosol_0] + H+ [cytosol_0]. sulfate transporting ATPase (EC 3.6.3.25), encoded by cysZ or (cysW and cysU and cysA and cysP).
- H2O [cytosol_0] + ATP [cytosol_0] + fe3 [extracellular_0] -> ADP [cytosol_0] + Phosphate [cytosol_0] + H+ [cytosol_0] + fe3 [cytosol_0]. ATP phosphohydrolase ferric ion transporting (EC 3.6.3.30, 7.2.2.e), encoded by unknown gene.
- H+ [cytosol_0] + Na+ [extracellular_0] <-> H+ [extracellular_0] + Na+ [cytosol_0]. Proton sodium antiport, encoded by nhaA.
- H+ [extracellular_0] + Myristic acid [extracellular_0] <-> H+ [cytosol_0] + Myristic acid [cytosol_0]. Tetradecanoate transport via proton symport, encoded by fadL.
- H+ [extracellular_0] + D-Glucarate [extracellular_0] <-> H+ [cytosol_0] + D-Glucarate [cytosol_0]. D glucarate transport via proton symport reversible (EC 2.A.3.1.-), encoded by (garP or gudP) or garP.
- Mn2+ [extracellular_0] + H+ [extracellular_0] -> Mn2+ [cytosol_0] + H+ [cytosol_0]. manganese transport in via proton symport (EC 2.A.55.-.-), encoded by mntH.
- Co2+ [cytosol_0] <-> Co2+ [extracellular_0]. cobalt transport in/out via permease (no H+), encoded by corA.
- H+ [cytosol_0] + (CH3)3NO [cytosol_0] + 2-Demethylmenaquinol 8 [extracellular_0] <-> H2O [cytosol_0] + (CH3)3N [cytosol_0] + 2-Demethylmenaquinone 8 [extracellular_0]. Trimethylamine N-oxide reductase (demethylmenaquinol 8), encoded by torC or (torA or torZ) or torY.
- H+ [cytosol_0] + (CH3)3NO [cytosol_0] + Menaquinol 8 [extracellular_0] <-> H2O [cytosol_0] + (CH3)3N [cytosol_0] + Menaquinone 8 [extracellular_0]. Trimethylamine N-oxide reductase (menaquinol 8), encoded by torC or (torA or torZ) or torY.
- H+ [extracellular_0] + Guanosine [extracellular_0] <-> H+ [cytosol_0] + Guanosine [cytosol_0]. Guanosine ion-coupled transport, encoded by nupG.
- 2 H+ [cytosol_0] + Nitrate [cytosol_0] + Ubiquinol-8 [cytosol_0] -> H2O [cytosol_0] + 2 H+ [extracellular_0] + Nitrite [cytosol_0] + Ubiquinone-8 [cytosol_0]. Nitrate reductase (Ubiquinol-8) (EC 1.7.99.4), encoded by ((narW or narJ) and (narZ or narG) and (narH or narY) and (narI or narV)) or napA or (napH and napB and napC and napG).
- 2 H+ [cytosol_0] + Nitrate [cytosol_0] + Menaquinol 8 [cytosol_0] <-> H2O [cytosol_0] + 2 H+ [extracellular_0] + Nitrite [cytosol_0] + Menaquinone 8 [cytosol_0]. Nitrate reductase (Menaquinol-8), encoded by nirB or ((narH or narY) and (narV or narI) and (narG or narZ) and (narW or narJ)) or napA.
- 2 H+ [cytosol_0] + H2 [cytosol_0] + Menaquinone 8 [cytosol_0] -> 2 H+ [extracellular_0] + Menaquinol 8 [cytosol_0]. Hydrogenase (menaquinone8: 2 protons) (EC 1.18.99.1), encoded by (hyaA or hybO) and (hybC or hyaB).
- 0.5 O2 [cytosol_0] + 2 H+ [cytosol_0] + Menaquinol 8 [cytosol_0] -> H2O [cytosol_0] + 2 H+ [extracellular_0] + Menaquinone 8 [cytosol_0]. cytochrome oxidase bd (menaquinol-8: 2 protons), encoded by cyoA or (appC or cydA) or cyoC or (appB or cydB) or sdhC or cyoD or cyoB.
- H2O [cytosol_0] + ATP [cytosol_0] + L-Methionine S-oxide [extracellular_0] -> ADP [cytosol_0] + Phosphate [cytosol_0] + H+ [cytosol_0] + L-Methionine S-oxide [cytosol_0]. L-methionine S-oxide transport via ABC system, encoded by (metQ or nlpA) and unknown gene and metI.
- Cl- [cytosol_0] <-> Cl- [extracellular_0]. chlorideion transport out via diffusion, encoded by yfeO.
- 2-Oxoglutarate [extracellular_0] + H+ [extracellular_0] <-> 2-Oxoglutarate [cytosol_0] + H+ [cytosol_0]. Transport of a ketoglutarate extracellular (EC 2.A.1.6.-), encoded by kgtP.
- H2O [cytosol_0] + ATP [cytosol_0] + Hg2+ [cytosol_0] -> ADP [cytosol_0] + Phosphate [cytosol_0] + H+ [cytosol_0] + Hg2+ [extracellular_0]. Mercury (Hg+2) ABC transporter, encoded by zntA or copA.
- H2O [cytosol_0] + ATP [cytosol_0] + Ala-Leu [extracellular_0] -> ADP [cytosol_0] + Phosphate [cytosol_0] + H+ [cytosol_0] + Ala-Leu [cytosol_0]. oligopeptide transporting ATPase (EC 3.6.3.23, 3.A.1.5.-), encoded by oppF or (yejE or oppC) or oppD or (ddpA or dppA) or (ygiS or oppA or ybaE).
- H+ [extracellular_0] + Aminoethanol [extracellular_0] <-> H+ [cytosol_0] + Aminoethanol [cytosol_0]. ethanolamine transport in/out via proton symport (EC 2.A.3.5.-), encoded by eutH.
- H2O [cytosol_0] + ATP [cytosol_0] + L-Cysteate [extracellular_0] -> ADP [cytosol_0] + Phosphate [cytosol_0] + H+ [cytosol_0] + L-Cysteate [cytosol_0]. cysteate transport via ABC system, encoded by ssuA and ssuB and ssuC.
- H2O [cytosol_0] + ATP [cytosol_0] + gly-asp-L [extracellular_0] -> ADP [cytosol_0] + Phosphate [cytosol_0] + H+ [cytosol_0] + gly-asp-L [cytosol_0]. oligopeptide transporting ATPase (EC 3.6.3.23), encoded by oppF or (oppC or yejE) or oppD or (ddpA or dppA) or (oppA or ybaE or ygiS).
- H2O [cytosol_0] + ATP [cytosol_0] + Fe(III)dicitrate [extracellular_0] -> ADP [cytosol_0] + Phosphate [cytosol_0] + H+ [cytosol_0] + Fe(III)dicitrate [cytosol_0]. Fe(III)dicitrate-ABC transport (EC 3.6.3.34, 7.2.2.r), encoded by fecD and fecB.
- Phosphate [extracellular_0] + 3 Na+ [extracellular_0] <-> Phosphate [cytosol_0] + 3 Na+ [cytosol_0]. phosphate transport inout via three Na plus symporter (EC 2.A.58.-.-), encoded by yjbB.
- 2 H+ [cytosol_0] + H2 [cytosol_0] + 2-Demethylmenaquinone 8 [cytosol_0] -> 2 H+ [extracellular_0] + 2-Demethylmenaquinol 8 [cytosol_0]. Hydrogenase (Demethylmenaquinone-8: 2 protons) (EC 1.18.99.1), encoded by (hybO or hyaA) and (hybC or hyaB).
- H2O [cytosol_0] + ATP [cytosol_0] + L-Arginine [extracellular_0] -> ADP [cytosol_0] + Phosphate [cytosol_0] + L-Arginine [cytosol_0] + H+ [cytosol_0]. ATP phosphohydrolase polar amino acid importing (EC 3.6.3.21, 3.A.1.3.-), encoded by artQ or artJ or artP or artM.
- H2O [cytosol_0] + ATP [cytosol_0] + MOPS [extracellular_0] -> ADP [cytosol_0] + Phosphate [cytosol_0] + H+ [cytosol_0] + MOPS [cytosol_0]. MOPS transport via ABC system, encoded by ssuC and ssuB and ssuA.
- H+ [extracellular_0] + HYXN [extracellular_0] <-> H+ [cytosol_0] + HYXN [cytosol_0]. Hypoxanthine ion-coupled transport, encoded by adeP or adeQ.
- H2O [cytosol_0] + ATP [cytosol_0] + Sulfoacetate [extracellular_0] -> ADP [cytosol_0] + Phosphate [cytosol_0] + H+ [cytosol_0] + Sulfoacetate [cytosol_0]. sulfoacetate transport via ABC system, encoded by ssuC and ssuA and ssuB.
- H2O [cytosol_0] + ATP [cytosol_0] + gly-pro-L [extracellular_0] -> ADP [cytosol_0] + Phosphate [cytosol_0] + H+ [cytosol_0] + gly-pro-L [cytosol_0]. Dipeptide transport via ABC system (gly-pro-L) (EC 3.A.1.5.-), encoded by oppF or (oppC or yejE) or oppD or (dppA or ddpA) or (ygiS or oppA or ybaE).
- H+ [extracellular_0] + Glycolate [extracellular_0] <-> H+ [cytosol_0] + Glycolate [cytosol_0]. glycolate transport via proton symport reversible, encoded by glcA.
- H2O [cytosol_0] + ATP [cytosol_0] + H2S2O3 [extracellular_0] -> ADP [cytosol_0] + Phosphate [cytosol_0] + H+ [cytosol_0] + H2S2O3 [cytosol_0]. thiosulfate transport via ABC system (EC 3.6.3.25, 7.3.2.d), encoded by cysP or cysA.
- H2O [cytosol_0] + ATP [cytosol_0] + Maltohexaose [extracellular_0] -> ADP [cytosol_0] + Phosphate [cytosol_0] + H+ [cytosol_0] + Maltohexaose [cytosol_0]. maltohexaose transport via ABC system, encoded by (bglH or lamB) or malF or malG or malK or malE.
- H2O [cytosol_0] + ATP [cytosol_0] + Gly-Leu [extracellular_0] -> ADP [cytosol_0] + Phosphate [cytosol_0] + H+ [cytosol_0] + Gly-Leu [cytosol_0]. Gly-Leu ABC transporters (EC 3.A.1.5.-), encoded by oppF or (yejE or oppC) or oppD or (dppA or ddpA) or (ygiS or oppA or ybaE).
- H+ [extracellular_0] + Cyanate [extracellular_0] <-> H+ [cytosol_0] + Cyanate [cytosol_0]. Cyanate transport via proton symport, encoded by cynX.
- H+ [extracellular_0] + L-Tyrosine [extracellular_0] <-> H+ [cytosol_0] + L-Tyrosine [cytosol_0]. TYRt6 (EC 2.A.3.1.-), encoded by aroP or tyrP.
- H2O [cytosol_0] + ATP [cytosol_0] + L-Isoleucine [extracellular_0] -> ADP [cytosol_0] + Phosphate [cytosol_0] + H+ [cytosol_0] + L-Isoleucine [cytosol_0]. nonpolar amino acid transporting ATPase (EC 3.6.3.22), encoded by livF or livJ or livM or livG or livH.
- H+ [extracellular_0] + K+ [cytosol_0] <-> H+ [cytosol_0] + K+ [extracellular_0]. potassium transport out via proton antiport (EC 2.A.37.-.-), encoded by trkG or trkH or trkA.
- O2 [extracellular_0] <-> O2 [cytosol_0]. O2 transport via diffusion, encoded by unknown gene.
- H2O [cytosol_0] + ATP [cytosol_0] + Vitamin B12 [extracellular_0] -> ADP [cytosol_0] + Phosphate [cytosol_0] + H+ [cytosol_0] + Vitamin B12 [cytosol_0]. Vitamin ABC transport, encoded by btuC and btuF and btuD.
- H+ [extracellular_0] + Choline [extracellular_0] <-> H+ [cytosol_0] + Choline [cytosol_0]. choline transport via proton symport, encoded by betT or yeaV.
- H2O [cytosol_0] + ATP [cytosol_0] + gly-glu-L [extracellular_0] -> ADP [cytosol_0] + Phosphate [cytosol_0] + H+ [cytosol_0] + gly-glu-L [cytosol_0]. Dipeptide transport via ABC system (gly-glu), encoded by oppF or (oppC or yejE) or oppD or (dppA or ddpA) or (oppA or ybaE or ygiS).
- H+ [extracellular_0] + L-Valine [extracellular_0] <-> H+ [cytosol_0] + L-Valine [cytosol_0]. L-valine transport in via proton symport, encoded by brnQ.
- H2O [cytosol_0] + ATP [cytosol_0] + methanesulfonate [extracellular_0] -> ADP [cytosol_0] + Phosphate [cytosol_0] + H+ [cytosol_0] + methanesulfonate [cytosol_0]. methanesulfonate transport via ABC system, encoded by ssuB and ssuA and ssuC.
- H2O [cytosol_0] + ATP [cytosol_0] + Ala-Gln [extracellular_0] -> ADP [cytosol_0] + Phosphate [cytosol_0] + H+ [cytosol_0] + Ala-Gln [cytosol_0]. oligopeptide transporting ATPase (EC 3.6.3.23, 3.A.1.5.-), encoded by oppF or (yejE or oppC) or oppD or (dppA or ddpA) or (ygiS or oppA or ybaE).
- H+ [extracellular_0] + Uracil [extracellular_0] <-> H+ [cytosol_0] + Uracil [cytosol_0]. Uracil permease (EC 2.A.40.-.-), encoded by rutG or uraA.
- H2O [cytosol_0] + ATP [cytosol_0] + L-Glutamine [extracellular_0] -> ADP [cytosol_0] + Phosphate [cytosol_0] + L-Glutamine [cytosol_0] + H+ [cytosol_0]. ATP phosphohydrolase polar amino acid importing (EC 3.6.3.21, 7.4.2.1), encoded by glnQ and glnP and glnH.
- H2O [cytosol_0] + ATP [cytosol_0] + met-L-ala-L [extracellular_0] -> ADP [cytosol_0] + Phosphate [cytosol_0] + H+ [cytosol_0] + met-L-ala-L [cytosol_0]. Dipeptide transport via ABC system (met-ala) (EC 3.A.1.5.-), encoded by oppF or (oppC or yejE) or oppD or (ddpA or dppA) or (oppA or ybaE or ygiS).
- H2O [cytosol_0] + ATP [cytosol_0] + L-Valine [extracellular_0] -> ADP [cytosol_0] + Phosphate [cytosol_0] + H+ [cytosol_0] + L-Valine [cytosol_0]. nonpolar amino acid transporting ATPase (EC 3.6.3.22), encoded by livF or livJ or livM or livG or livH.
- H2O [cytosol_0] + ATP [cytosol_0] + gly-asn-L [extracellular_0] -> ADP [cytosol_0] + Phosphate [cytosol_0] + H+ [cytosol_0] + gly-asn-L [cytosol_0]. Dipeptide transport via ABC system (gly-asn) (EC 3.A.1.5.-), encoded by oppF or (oppC or yejE) or oppD or (dppA or ddpA) or (ybaE or oppA or ygiS).
- H+ [extracellular_0] + ocdca [extracellular_0] <-> H+ [cytosol_0] + ocdca [cytosol_0]. Octadecanoate transport via proton symport, encoded by fadL.
- K+ [extracellular_0] <-> K+ [cytosol_0]. Potassium uptake (EC 1.A.1.-.-), encoded by ybiO or mscM or mscK.
- H+ [extracellular_0] + LACT [extracellular_0] <-> H+ [cytosol_0] + LACT [cytosol_0]. Lactose transport via proton symport, encoded by lacY.
- H2O [cytosol_0] + ATP [cytosol_0] + Ala-His [extracellular_0] -> ADP [cytosol_0] + Phosphate [cytosol_0] + H+ [cytosol_0] + Ala-His [cytosol_0]. oligopeptide transporting ATPase (EC 3.6.3.23, 3.A.1.5.-), encoded by oppF or (yejE or oppC) or oppD or (dppA or ddpA) or (ybaE or oppA or ygiS).
- H+ [extracellular_0] + L-Rhamnose [extracellular_0] <-> H+ [cytosol_0] + L-Rhamnose [cytosol_0]. L-rhamnose transport via proton symport, encoded by rhaT.
- H2O [cytosol_0] + ATP [cytosol_0] + Thiamin [extracellular_0] -> ADP [cytosol_0] + Phosphate [cytosol_0] + H+ [cytosol_0] + Thiamin [cytosol_0]. thiamine transport via ABC system (EC 7.6.2.p), encoded by thiQ and thiB and thiP.
- L-Phenylalanine [extracellular_0] + H+ [extracellular_0] <-> L-Phenylalanine [cytosol_0] + H+ [cytosol_0]. PHEt6 (EC 2.A.3.1.-), encoded by pheP and aroP.
- 2 Phosphate [cytosol_0] + L-Fucose 1-phosphate [extracellular_0] <-> 2 Phosphate [extracellular_0] + L-Fucose 1-phosphate [cytosol_0]. Fucose 1-phosphate transport via phosphate antiport, encoded by uhpT.
- CO2 [extracellular_0] <-> CO2 [cytosol_0]. CO2 transporter via diffusion, encoded by unknown gene.
- 4-Hydroxy-benzylalcohol [cytosol_0] -> 4-Hydroxy-benzylalcohol [extracellular_0]. transport of 4-hydroxybenzyl alcohol [extraorganism-cytosol](passive), encoded by unknown gene.
- Succinate [extracellular_0] + H+ [extracellular_0] <-> Succinate [cytosol_0] + H+ [cytosol_0]. Transport of succinate extracellular (EC 2.A.56.-.-), encoded by dcuC.
- Succinate [extracellular_0] + 3 H+ [extracellular_0] <-> Succinate [cytosol_0] + 3 H+ [cytosol_0]. Succintate transport via proton symport (3 H), encoded by dcuA and dcuB.
- Succinate [extracellular_0] + 2 H+ [extracellular_0] <-> Succinate [cytosol_0] + 2 H+ [cytosol_0]. succinate transport via proton symport (2 H), encoded by dctA.
- Succinate [cytosol_0] + Citrate [extracellular_0] <-> Succinate [extracellular_0] + Citrate [cytosol_0]. Citrate transport via succinate antiport, encoded by citT or ttdT.
- L-Proline [extracellular_0] + Na+ [extracellular_0] <-> L-Proline [cytosol_0] + Na+ [cytosol_0]. Na plus Proline L symporter, encoded by putP.
- L-Proline [cytosol_0] <-> L-Proline [extracellular_0]. EX_pro_L_e, encoded by proP.
- H2O [cytosol_0] + ATP [cytosol_0] + L-Proline [extracellular_0] -> ADP [cytosol_0] + Phosphate [cytosol_0] + H+ [cytosol_0] + L-Proline [cytosol_0]. nonpolar amino acid transporting ATPase (EC 3.6.3.22), encoded by proV or proX.
- H+ [extracellular_0] + L-Proline [extracellular_0] <-> H+ [cytosol_0] + L-Proline [cytosol_0]. L-proline transport in via proton symport, encoded by proP.
- L-Lysine [extracellular_0] + H+ [extracellular_0] + Cadaverine [cytosol_0] <-> L-Lysine [cytosol_0] + H+ [cytosol_0] + Cadaverine [extracellular_0]. Lysine/Cadaverine antiporter, encoded by cadB.
- L-Lysine [extracellular_0] + H+ [extracellular_0] <-> L-Lysine [cytosol_0] + H+ [cytosol_0]. L-lysine reversible transport via proton symport, encoded by lysP.
- L-Lysine [cytosol_0] + H+ [extracellular_0] <-> L-Lysine [extracellular_0] + H+ [cytosol_0]. L lysine transport out via proton antiport reversible, encoded by eamB.
- H2O [cytosol_0] + ATP [cytosol_0] + L-Lysine [extracellular_0] -> ADP [cytosol_0] + Phosphate [cytosol_0] + L-Lysine [cytosol_0] + H+ [cytosol_0]. ATP phosphohydrolase polar amino acid importing (EC 3.6.3.21), encoded by argT.
- H2O [cytosol_0] + ATP [cytosol_0] + Cu2+ [extracellular_0] -> ADP [cytosol_0] + Phosphate [cytosol_0] + Cu2+ [cytosol_0] + H+ [cytosol_0]. Copper transport via ABC system, encoded by zntA or copA.
- H2O [cytosol_0] + ATP [cytosol_0] + Cu2+ [cytosol_0] -> ADP [cytosol_0] + Phosphate [cytosol_0] + Cu2+ [extracellular_0] + H+ [cytosol_0]. Copper transporting ATPase (EC 3.6.3.-, 3.6.3.4, 3.A.3.-.-), encoded by copA or zntA.
- H2O [cytosol_0] + ATP [cytosol_0] + Mg [extracellular_0] -> ADP [cytosol_0] + Phosphate [cytosol_0] + H+ [cytosol_0] + Mg [cytosol_0]. Mg2 plus importing ATPase (EC 3.6.3.2, 7.2.2.m), encoded by unknown gene.
- Mg [cytosol_0] <-> Mg [extracellular_0]. magnesium transport in/out via permease (no H+) (EC 1.A.35.-.-), encoded by corA.
- H2O [cytosol_0] + ATP [cytosol_0] + D-Ribose [extracellular_0] -> ADP [cytosol_0] + Phosphate [cytosol_0] + H+ [cytosol_0] + D-Ribose [cytosol_0]. monosaccharide transporting ATPase (EC 3.6.3.17), encoded by rbsD and rbsB and rbsA and rbsC.
- H2O [cytosol_0] + ATP [cytosol_0] + D-Ribose [cytosol_0] -> ADP [cytosol_0] + Phosphate [cytosol_0] + H+ [cytosol_0] + D-Ribose [extracellular_0]. D-ribose transport out via ABC system (EC 3.A.1.2.-), encoded by rbsC and rbsA and rbsB and rbsD.